Nucleotide Salvage Pathway in Clostridium sartagoforme AAU1
Subsystem of EMBL GEMs Clostridium sartagoforme AAU1, a genome-scale metabolic model of Clostridium sartagoforme AAU1. It holds 81 reactions and 54 genes.
The model file names no subsystems; reactions are grouped by the subsystem or pathway that their identifiers have in BiGG, VMH, KEGG or MetaCyc, so a group may be only a fragment of its pathway.

1. Adenylate kinase, EC 2.7.4.3
   AMP + ATP <-> 2 ADP  (cytosol)
   Genes: WP_016205882.1

2. Adenylate cyclase, EC 4.6.1.1
   ATP -> CAMP + Diphosphate  (cytosol)

3. 3',5'-cyclic-nucleotide phosphodiesterase, EC 3.1.4.53
   CAMP + H2O -> AMP + H+  (cytosol)
   Genes: WP_016205638.1

4. ATP amine hydrolysis (spontaneous), EC 3.5.4.18
   ATP + H+ + H2O -> ITP + Ammonium  (cytosol)
   Genes: none (spontaneous)

5. Nucleoside-triphosphatase (ITP), EC 3.6.1.5
   H2O + ITP -> H+ + IDP + Phosphate  (cytosol)
   Genes: WP_016206416.1

6. Nucleoside triphosphate pyrophosphorylase (itp), EC 3.6.1.8
   H2O + ITP -> H+ + IMP + Diphosphate  (cytosol)
   Genes: WP_016208059.1

7. 5'-nucleotidase (IMP), EC 3.1.3.5
   H2O + IMP -> Inosine + Phosphate  (cytosol)
   Genes: WP_016207052.1 or WP_016208330.1

8. Purine-nucleoside phosphorylase (Inosine), EC 2.4.2.15
   Inosine + Phosphate <-> Hypoxanthine + Alpha-D-Ribose 1-phosphate  (cytosol)
   Genes: WP_016206746.1 or WP_016206865.1

9. Hypoxanthine dehydrogenase, EC 1.17.1.4
   H2O + Hypoxanthine + Nicotinamide adenine dinucleotide -> H+ + Nicotinamide adenine dinucleotide - reduced + Xanthine  (cytosol)
   Genes: WP_016206611.1 or WP_016208846.1 or (WP_016206100.1 and WP_016206101.1 and WP_016206619.1)

10. Purine-nucleoside phosphorylase (Xanthosine), EC 2.4.2.1
   Phosphate + Xanthosine <-> Alpha-D-Ribose 1-phosphate + Xanthine  (cytosol)
   Genes: WP_016206746.1 or WP_016206865.1

11. Purine-nucleoside phosphorylase (Adenosine), EC 2.4.2.1
   Adenosine + Phosphate <-> Adenine + Alpha-D-Ribose 1-phosphate  (cytosol)
   Genes: WP_016206746.1 or WP_016206865.1

12. Adenine deaminase, EC 3.5.4.2
   Adenine + H+ + H2O -> Hypoxanthine + Ammonium  (cytosol)
   Genes: WP_016208118.1 or WP_016208557.1

13. Hypoxanthine phosphoribosyltransferase (Hypoxanthine), EC 2.4.2.8
   Hypoxanthine + 5-Phospho-alpha-D-ribose 1-diphosphate -> IMP + Diphosphate  (cytosol)
   Genes: WP_016208440.1

14. Purine-nucleoside phosphorylase (Deoxyinosine), EC 2.4.2.4
   Deoxyinosine + Phosphate <-> 2-Deoxy-D-ribose 1-phosphate + Hypoxanthine  (cytosol)
   Genes: WP_016206746.1 or WP_016206865.1

15. Deoxyuridine phosphorylase, EC 2.4.2.4
   Deoxyuridine + Phosphate <-> 2-Deoxy-D-ribose 1-phosphate + Uracil  (cytosol)
   Genes: WP_016206865.1 or WP_016208773.1

16. Purine-nucleoside phosphorylase (Deoxyadenosine), EC 2.4.2.1
   Deoxyadenosine + Phosphate <-> 2-Deoxy-D-ribose 1-phosphate + Adenine  (cytosol)
   Genes: WP_016206746.1 or WP_016206865.1

17. Purine-nucleoside phosphorylase (Deoxyguanosine), EC 2.4.2.4
   Deoxyguanosine + Phosphate <-> 2-Deoxy-D-ribose 1-phosphate + Guanine  (cytosol)
   Genes: WP_016206746.1 or WP_016206865.1

18. Thymidine phosphorylase, EC 2.4.2.4
   Phosphate + Thymidine <-> 2-Deoxy-D-ribose 1-phosphate + Thymine  (cytosol)
   Genes: WP_016208773.1

19. Guanine deaminase, EC 3.5.4.3
   Guanine + H+ + H2O -> Ammonium + Xanthine  (cytosol)
   Genes: WP_016208834.1

20. Xanthine dehydrogenase, EC 1.17.1.4
   H2O + Nicotinamide adenine dinucleotide + Xanthine -> H+ + Nicotinamide adenine dinucleotide - reduced + Urate  (cytosol)
   Genes: WP_016206611.1 or WP_016208846.1 or (WP_016206100.1 and WP_016206101.1 and WP_016206619.1)

21. Xanthine phosphoribosyltransferase, EC 2.4.2.8
   5-Phospho-alpha-D-ribose 1-diphosphate + Xanthine -> Diphosphate + Xanthosine 5'-phosphate  (cytosol)
   Genes: WP_016206888.1

22. 5'-nucleotidase (XMP), EC 3.1.3.5
   H2O + Xanthosine 5'-phosphate -> Phosphate + Xanthosine  (cytosol)
   Genes: WP_016207052.1 or WP_016208330.1 or WP_016209122.1

23. Guanine phosphoribosyltransferase, EC 2.4.2.8
   Guanine + 5-Phospho-alpha-D-ribose 1-diphosphate -> GMP + Diphosphate  (cytosol)
   Genes: WP_016208400.1 or WP_016208440.1

24. Guanylate kinase (GMP:ATP), EC 2.7.4.8
   ATP + GMP <-> ADP + GDP  (cytosol)
   Genes: WP_016206427.1

25. 5'-nucleotidase (GMP), EC 3.1.3.5
   GMP + H2O -> Guanosine + Phosphate  (cytosol)
   Genes: WP_016207052.1 or WP_016208330.1 or WP_016209122.1

26. Purine-nucleoside phosphorylase (Guanosine), EC 2.4.2.15
   Guanosine + Phosphate <-> Guanine + Alpha-D-Ribose 1-phosphate  (cytosol)
   Genes: WP_016206746.1 or WP_016206865.1

27. Pyrimidine-nucleoside phosphorylase (uracil), EC 2.4.2.3
   Phosphate + Uridine <-> Alpha-D-Ribose 1-phosphate + Uracil  (cytosol)
   Genes: WP_016208773.1

28. Uracil phosphoribosyltransferase, EC 2.4.2.9
   5-Phospho-alpha-D-ribose 1-diphosphate + Uracil -> Diphosphate + UMP  (cytosol)
   Genes: WP_016206829.1 or WP_016209112.1

29. 5'-nucleotidase (UMP), EC 3.1.3.5
   H2O + UMP -> Phosphate + Uridine  (cytosol)
   Genes: WP_016207052.1 or WP_016208330.1 or WP_016209122.1

30. Uridine kinase  ATPUridine, EC 2.7.1.48
   ATP + Uridine -> ADP + H+ + UMP  (cytosol)
   Genes: WP_016205946.1 or WP_016206452.1

31. UMP kinase, EC 2.7.4.4
   ATP + UMP <-> ADP + UDP  (cytosol)
   Genes: WP_016206338.1

32. Uridine kinase (GTP:Uridine), EC 2.7.1.48
   GTP + Uridine -> GDP + H+ + UMP  (cytosol)
   Genes: WP_016205946.1 or WP_016206452.1

33. Adenine phosphoribosyltransferase, EC 2.4.2.8
   Adenine + 5-Phospho-alpha-D-ribose 1-diphosphate -> AMP + Diphosphate  (cytosol)
   Genes: WP_016208400.1

34. Cytidylate kinase (CMP), EC 2.7.4.25
   ATP + CMP <-> ADP + CDP  (cytosol)
   Genes: WP_016207670.1

35. Nucleoside-diphosphate kinase (ATP:CDP), EC 2.7.4.6
   ATP + CDP <-> ADP + CTP  (cytosol)
   Genes: WP_016207126.1

36. Nucleoside-triphosphatase (CTP), EC 3.6.1.5
   CTP + H2O -> CDP + H+ + Phosphate  (cytosol)
   Genes: WP_016206416.1

37. Ribonucleoside-diphosphate reductase (CDP), EC 1.17.4.1
   CDP + Reduced thioredoxin -> DCDP + H2O + Oxidized thioredoxin  (cytosol)
   Genes: WP_016207088.1 or (WP_016205860.1 and WP_016205861.1)

38. Cytidylate kinase (dCMP), EC 2.7.4.25
   ATP + DCMP <-> ADP + DCDP  (cytosol)
   Genes: WP_016207670.1

39. Nucleoside-diphosphate kinase (ATP:dCDP), EC 2.7.4.6
   ATP + DCDP <-> ADP + DCTP  (cytosol)
   Genes: WP_016207126.1

40. Ribonucleoside triphosphate reductase  CTP, EC 1.17.4.2
   CTP + Reduced thioredoxin -> DCTP + H2O + Oxidized thioredoxin  (cytosol)
   Genes: WP_016206892.1 or WP_016207256.1 or WP_016208065.1

41. Deoxyadenylate kinase, EC 2.7.4.3
   ATP + DAMP <-> ADP + DADP  (cytosol)
   Genes: WP_016205882.1 or WP_016207008.1

42. Nucleoside-diphosphate kinase (ATP:dADP), EC 2.7.4.6
   ATP + DADP <-> ADP + DATP  (cytosol)
   Genes: WP_016207126.1

43. Deoxyguanylate kinase (dGMP:ATP), EC 2.7.4.8
   ATP + DGMP <-> ADP + DGDP  (cytosol)
   Genes: WP_016206427.1

44. Nucleoside-diphosphate kinase (ATP:dGDP), EC 2.7.4.6
   ATP + DGDP <-> ADP + DGTP  (cytosol)
   Genes: WP_016207126.1

45. Nucleoside triphosphate tripolyhydrolase, EC 3.1.5.1
   DGTP + H2O -> Deoxyguanosine + Inorganic triphosphate  (cytosol)
   Genes: WP_016207153.1

46. Diguanylate cyclase
   2 GTP -> 2 Diphosphate + Cyclic diguanosine monophosphate  (cytosol)
   Genes: WP_016205641.1 or WP_016205864.1 or WP_016207734.1 or WP_016207819.1 or WP_016208024.1 or WP_016208207.1 or WP_016208263.1 or WP_016208334.1 or WP_016208733.1

47. GTP amine hydrolysis (spontaneous)
   GTP + H+ + H2O -> Ammonium + XTP  (cytosol)
   Genes: none (spontaneous)

48. Nucleoside triphosphate pyrophosphorylase (xtp), EC 3.6.1.66
   H2O + XTP -> H+ + Diphosphate + Xanthosine 5'-phosphate  (cytosol)
   Genes: WP_016208059.1

49. Linear diguanylate phosphodiesterase
   H2O + 5-Phosphoguanylyl(3->5)guanosine -> 2 GMP + H+  (cytosol)

50. Nucleoside-diphosphate kinase (ATP:GDP), EC 2.7.4.6
   ATP + GDP <-> ADP + GTP  (cytosol)
   Genes: WP_016207126.1

51. Nucleoside-diphosphate kinase (ATP:UDP), EC 2.7.4.6
   ATP + UDP <-> ADP + UTP  (cytosol)
   Genes: WP_016207126.1

52. Ribonucleoside triphosphate reductase  UTP, EC 1.17.4.2
   Reduced thioredoxin + UTP -> DUTP + H2O + Oxidized thioredoxin  (cytosol)
   Genes: WP_016206892.1 or WP_016207256.1 or WP_016208065.1

53. DUTP diphosphatase, EC 3.6.1.23
   DUTP + H2O -> DUMP + H+ + Diphosphate  (cytosol)
   Genes: WP_016208257.1

54. 5'-nucleotidase (dUMP), EC 3.1.3.89
   DUMP + H2O -> Deoxyuridine + Phosphate  (cytosol)
   Genes: WP_016208330.1 or WP_016209122.1

55. Deoxyuridine kinase (ATP:Deoxyuridine), EC 2.7.1.21
   ATP + Deoxyuridine -> ADP + DUMP + H+  (cytosol)
   Genes: WP_016209118.1

56. Thymidylate synthase, EC 2.1.1.45
   DUMP + 5,10-Methylenetetrahydrofolate -> 7,8-Dihydrofolate + DTMP  (cytosol)
   Genes: WP_016207841.1

57. DTMP kinase, EC 2.7.4.9
   ATP + DTMP <-> ADP + DTDP  (cytosol)
   Genes: WP_016205936.1

58. Nucleoside-diphosphate kinase (ATP:dTDP), EC 2.7.4.6
   ATP + DTDP <-> ADP + DTTP  (cytosol)
   Genes: WP_016207126.1

59. 5'-nucleotidase (dTMP), EC 3.1.3.89
   DTMP + H2O -> Phosphate + Thymidine  (cytosol)
   Genes: WP_016208330.1 or WP_016209122.1

60. Thymidine kinase (ATP:thymidine), EC 2.7.1.21
   ATP + Thymidine -> ADP + DTMP + H+  (cytosol)
   Genes: WP_016209118.1

61. Uridylate kinase (dUMP), EC 2.7.4.9
   ATP + DUMP <-> ADP + DUDP  (cytosol)
   Genes: WP_016205936.1 or WP_016206338.1

62. Nucleoside-diphosphate kinase (ATP:dUDP), EC 2.7.4.6
   ATP + DUDP <-> ADP + DUTP  (cytosol)
   Genes: WP_016207126.1

63. Nicotinate-nucleotide adenylyltransferase, EC 2.7.7.18
   ATP + H+ + Nicotinate D-ribonucleotide <-> Deamino-NAD+ + Diphosphate  (cytosol)
   Genes: WP_016207977.1

64. 5'-nucleotidase (dCMP), EC 3.1.3.89
   DCMP + H2O -> Deoxycytidine + Phosphate  (cytosol)
   Genes: WP_016208330.1 or WP_016209122.1

65. Deoxycytidine deaminase, EC 3.5.4.5
   Deoxycytidine + H+ + H2O -> Deoxyuridine + Ammonium  (cytosol)
   Genes: WP_016207877.1

66. 5'-nucleotidase (CMP), EC 3.1.3.91
   CMP + H2O -> Cytidine + Phosphate  (cytosol)
   Genes: WP_016207052.1 or WP_016208330.1 or WP_016209122.1

67. Cytidine deaminase, EC 3.5.4.5
   Cytidine + H+ + H2O -> Ammonium + Uridine  (cytosol)
   Genes: WP_016207877.1

68. ATP:cytidine 5'-phosphotransferase, EC 2.7.1.48
   ATP + Cytidine -> ADP + CMP + H+  (cytosol)
   Genes: WP_016206452.1

69. Cytidine kinase (GTP), EC 2.7.1.48
   Cytidine + GTP -> CMP + GDP + H+  (cytosol)
   Genes: WP_016205946.1 or WP_016206452.1

70. 5'-nucleotidase (dAMP), EC 3.1.3.89
   DAMP + H2O -> Deoxyadenosine + Phosphate  (cytosol)
   Genes: WP_016208330.1 or WP_016209122.1

71. Deoxyadenosine deaminase, EC 3.5.4.4
   Deoxyadenosine + H+ + H2O -> Deoxyinosine + Ammonium  (cytosol)
   Genes: WP_016207608.1

72. 5'-nucleotidase (AMP), EC 3.1.3.5
   AMP + H2O -> Adenosine + Phosphate  (cytosol)
   Genes: WP_016207052.1 or WP_016208330.1 or WP_016209122.1

73. Adenosine deaminase, EC 3.5.4.4
   Adenosine + H+ + H2O -> Inosine + Ammonium  (cytosol)
   Genes: WP_016207608.1

74. Adenosine kinase, EC 2.7.1.74
   Adenosine + ATP -> ADP + AMP + H+  (cytosol)
   Genes: WP_016207051.1

75. 5'-nucleotidase (dGMP), EC 3.1.3.89
   DGMP + H2O -> Deoxyguanosine + Phosphate  (cytosol)
   Genes: WP_016208330.1 or WP_016209122.1

76. Nucleoside-triphosphatase (GTP), EC 3.6.5.6
   GTP + H2O -> GDP + H+ + Phosphate  (cytosol)
   Genes: WP_016206416.1

77. Ribonucleoside-diphosphate reductase (ADP), EC 1.17.4.1
   ADP + Reduced thioredoxin -> DADP + H2O + Oxidized thioredoxin  (cytosol)
   Genes: WP_016207088.1 or (WP_016205860.1 and WP_016205861.1)

78. Ribonucleoside-diphosphate reductase (GDP), EC 1.17.4.1
   GDP + Reduced thioredoxin -> DGDP + H2O + Oxidized thioredoxin  (cytosol)
   Genes: WP_016207088.1 or (WP_016205860.1 and WP_016205861.1)

79. Ribonucleoside-diphosphate reductase (UDP), EC 1.17.4.1
   Reduced thioredoxin + UDP -> DUDP + H2O + Oxidized thioredoxin  (cytosol)
   Genes: WP_016207088.1 or (WP_016205860.1 and WP_016205861.1)

80. Ribonucleoside triphosphate reductase  ATP, EC 1.17.4.2
   ATP + Reduced thioredoxin -> DATP + H2O + Oxidized thioredoxin  (cytosol)
   Genes: WP_016206892.1 or WP_016207256.1 or WP_016208065.1

81. Ribonucleoside triphosphate reductase  GTP, EC 1.17.4.2
   GTP + Reduced thioredoxin -> DGTP + H2O + Oxidized thioredoxin  (cytosol)
   Genes: WP_016206892.1 or WP_016207256.1 or WP_016208065.1